A KEGG organism pathway
Organism: Pectobacterium polaris (Prokaryotes > Bacteria > Enterobacteria > Pectobacterium)
Derived from the reference map by orthology, which does not show that the pathway is active here.
Only part of this genome's gene assignments is listed here.

## Reaction sequence 1
1) D-Fructose 6-phosphate => D-Glucosamine 6-phosphate. L-Glutamine + D-Fructose 6-phosphate <=> L-Glutamate + D-Glucosamine 6-phosphate (R00768, EC 2.6.1.16). Catalysed by glutamine---fructose-6-phosphate transaminase (isomerizing): BJK05_16435.
2) D-Glucosamine 6-phosphate => alpha-D-Glucosamine 1-phosphate. alpha-D-Glucosamine 1-phosphate <=> D-Glucosamine 6-phosphate (R02060, EC 5.4.2.10). Catalysed by phosphoglucosamine mutase: BJK05_19855.
3) alpha-D-Glucosamine 1-phosphate => N-Acetyl-alpha-D-glucosamine 1-phosphate. Acetyl-CoA + alpha-D-Glucosamine 1-phosphate <=> CoA + N-Acetyl-alpha-D-glucosamine 1-phosphate (R05332, EC 2.3.1.157). Catalysed by bifunctional UDP-N-acetylglucosamine pyrophosphorylase / glucosamine-1-phosphate N-acetyltransferase: BJK05_16440.
4) N-Acetyl-alpha-D-glucosamine 1-phosphate => UDP-N-acetyl-alpha-D-glucosamine. UTP + N-Acetyl-alpha-D-glucosamine 1-phosphate <=> Diphosphate + UDP-N-acetyl-alpha-D-glucosamine (R00416, EC 2.7.7.23). Catalysed by bifunctional UDP-N-acetylglucosamine pyrophosphorylase / glucosamine-1-phosphate N-acetyltransferase: BJK05_16440.
5) UDP-N-acetyl-alpha-D-glucosamine => UDP-N-acetyl-3-(1-carboxyvinyl)-D-glucosamine. Phosphoenolpyruvate + UDP-N-acetyl-alpha-D-glucosamine <=> UDP-N-acetyl-3-(1-carboxyvinyl)-D-glucosamine + Orthophosphate (R00660, EC 2.5.1.7). Catalysed by UDP-N-acetylglucosamine 1-carboxyvinyltransferase: BJK05_18125.
6) UDP-N-acetyl-3-(1-carboxyvinyl)-D-glucosamine => UDP-N-acetylmuramate. UDP-N-acetylmuramate + NAD+ <=> UDP-N-acetyl-3-(1-carboxyvinyl)-D-glucosamine + NADH + H+ (R03191, EC 1.3.1.98). Catalysed by UDP-N-acetylmuramate dehydrogenase: BJK05_17615. Alternatively: UDP-N-acetylmuramate + NADP+ <=> UDP-N-acetyl-3-(1-carboxyvinyl)-D-glucosamine + NADPH + H+ (R03192, EC 1.3.1.98). Catalysed by UDP-N-acetylmuramate dehydrogenase: BJK05_17615.

## Reaction sequence 2
1) Sedoheptulose 7-phosphate <=> D-glycero-beta-D-manno-Heptose 7-phosphate (R05645, EC 5.3.1.28). Catalysed by D-sedoheptulose 7-phosphate isomerase: BJK05_11450.
2) D-glycero-beta-D-manno-Heptose 7-phosphate => D-glycero-beta-D-manno-Heptose 1,7-bisphosphate. ATP + D-glycero-beta-D-manno-Heptose 7-phosphate <=> ADP + D-glycero-beta-D-manno-Heptose 1,7-bisphosphate (R05646, EC 2.7.1.167). Catalysed by D-beta-D-heptose 7-phosphate kinase / D-beta-D-heptose 1-phosphate adenosyltransferase: BJK05_12025.
3) D-glycero-beta-D-manno-Heptose 1,7-bisphosphate => D-glycero-beta-D-manno-Heptose 1-phosphate. D-glycero-beta-D-manno-Heptose 1,7-bisphosphate + H2O <=> D-glycero-beta-D-manno-Heptose 1-phosphate + Orthophosphate (R05647, EC 3.1.3.82). Catalysed by D-glycero-D-manno-heptose 1,7-bisphosphate phosphatase: BJK05_11700.
4) D-glycero-beta-D-manno-Heptose 1-phosphate => ADP-D-glycero-beta-D-manno-heptose. ATP + D-glycero-beta-D-manno-Heptose 1-phosphate <=> Diphosphate + ADP-D-glycero-beta-D-manno-heptose (R05644, EC 2.7.7.70). Catalysed by D-beta-D-heptose 7-phosphate kinase / D-beta-D-heptose 1-phosphate adenosyltransferase: BJK05_12025.
5) ADP-D-glycero-beta-D-manno-heptose <=> ADP-L-glycero-beta-D-manno-heptose (R05176, EC 5.1.3.20). Catalysed by ADP-L-glycero-D-manno-heptose 6-epimerase: BJK05_17345.

## Reaction sequence 3
1) D-Ribulose 5-phosphate => D-Arabinose 5-phosphate. D-Arabinose 5-phosphate <=> D-Ribulose 5-phosphate (R01530, EC 5.3.1.13). Catalysed by arabinose-5-phosphate isomerase: BJK05_18085.
2) D-Arabinose 5-phosphate => 3-Deoxy-D-manno-octulosonate 8-phosphate. 3-Deoxy-D-manno-octulosonate 8-phosphate + Orthophosphate <=> Phosphoenolpyruvate + D-Arabinose 5-phosphate + H2O (R03254, EC 2.5.1.55). Catalysed by 2-dehydro-3-deoxyphosphooctonate aldolase (KDO 8-P synthase): BJK05_05520.
3) 3-Deoxy-D-manno-octulosonate 8-phosphate => 3-Deoxy-D-manno-octulosonate. 3-Deoxy-D-manno-octulosonate 8-phosphate + H2O <=> 3-Deoxy-D-manno-octulosonate + Orthophosphate (R03350, EC 3.1.3.45). Catalysed by 3-deoxy-D-manno-octulosonate 8-phosphate phosphatase (KDO 8-P phosphatase): BJK05_18080.
4) 3-Deoxy-D-manno-octulosonate => CMP-3-deoxy-D-manno-octulosonate. CTP + 3-Deoxy-D-manno-octulosonate <=> Diphosphate + CMP-3-deoxy-D-manno-octulosonate (R03351, EC 2.7.7.38). Catalysed by 3-deoxy-manno-octulosonate cytidylyltransferase (CMP-KDO synthetase): BJK05_03890.

## Reaction sequence 4 (genes listed for only part of it)
1) UDP-glucose => UDP-glucuronate. UDP-glucose + H2O + 2 NAD+ <=> UDP-glucuronate + 2 NADH + 2 H+ (R00286, EC 1.1.1.22). Catalysed by UDPglucose 6-dehydrogenase: BJK05_09760.
2) UDP-glucuronate => UDP-L-Ara4O. UDP-glucuronate + NAD+ <=> UDP-L-Ara4O + CO2 + NADH + H+ (R07658, EC 1.1.1.305). Catalysed by UDP-4-amino-4-deoxy-L-arabinose formyltransferase / UDP-glucuronic acid dehydrogenase (UDP-4-keto-hexauronic acid decarboxylating): BJK05_09745.
3) UDP-L-Ara4O => UDP-L-Ara4N. UDP-L-Ara4O + L-Glutamate <=> UDP-L-Ara4N + 2-Oxoglutarate (R07659, EC 2.6.1.87). Catalysed by UDP-4-amino-4-deoxy-L-arabinose-oxoglutarate aminotransferase: BJK05_09755.
4) UDP-L-Ara4N => UDP-L-Ara4FN. 10-Formyltetrahydrofolate + UDP-L-Ara4N <=> Tetrahydrofolate + UDP-L-Ara4FN (R07660, EC 2.1.2.13). Catalysed by UDP-4-amino-4-deoxy-L-arabinose formyltransferase / UDP-glucuronic acid dehydrogenase (UDP-4-keto-hexauronic acid decarboxylating): BJK05_09745.
5) UDP-L-Ara4FN => Undecaprenyl phosphate alpha-L-Ara4FN. UDP-L-Ara4FN + di-trans,poly-cis-Undecaprenyl phosphate <=> Undecaprenyl phosphate alpha-L-Ara4FN + UDP (R07661, EC 2.4.2.53). Catalysed by undecaprenyl-phosphate 4-deoxy-4-formamido-L-arabinose transferase: BJK05_09750.
6) Undecaprenyl phosphate alpha-L-Ara4FN => Undecaprenyl phosphate alpha-L-Ara4N. Reaction R07662.

## Reaction sequence 5
1) D-Glucose 1-phosphate => dTDP-glucose. dTTP + D-Glucose 1-phosphate <=> Diphosphate + dTDP-glucose (R02328, EC 2.7.7.24). Catalysed by glucose-1-phosphate thymidylyltransferase: BJK05_01710.
2) dTDP-glucose => dTDP-4-oxo-6-deoxy-D-glucose. dTDP-glucose <=> dTDP-4-oxo-6-deoxy-D-glucose + H2O (R06513, EC 4.2.1.46). Catalysed by dTDP-glucose 4,6-dehydratase: BJK05_15020.
3) dTDP-4-oxo-6-deoxy-D-glucose => dTDP-4-amino-4,6-dideoxy-D-galactose. dTDP-4-amino-4,6-dideoxy-D-galactose + 2-Oxoglutarate <=> dTDP-4-oxo-6-deoxy-D-glucose + L-Glutamate (R04438, EC 2.6.1.59). Catalysed by dTDP-4-amino-4,6-dideoxygalactose transaminase: BJK05_15010.
4) dTDP-4-amino-4,6-dideoxy-D-galactose => dTDP-4-acetamido-4,6-dideoxy-alpha-D-galactose. Acetyl-CoA + dTDP-4-amino-4,6-dideoxy-D-galactose <=> CoA + dTDP-4-acetamido-4,6-dideoxy-alpha-D-galactose (R10142, EC 2.3.1.210). Catalysed by dTDP-4-amino-4,6-dideoxy-D-galactose acyltransferase: BJK05_15015.

## Reaction sequence 6
1) alpha-D-Glucose => alpha-D-Glucose 6-phosphate. ATP + alpha-D-Glucose <=> ADP + alpha-D-Glucose 6-phosphate (R01786, EC 2.7.1.2). Catalysed by glucokinase: BJK05_01600.
2) alpha-D-Glucose 6-phosphate => D-Glucose 1-phosphate. D-Glucose 1-phosphate <=> alpha-D-Glucose 6-phosphate (R00959, EC 5.4.2.2). Catalysed by phosphoglucomutase: BJK05_01265.
3) D-Glucose 1-phosphate => UDP-glucose. UTP + D-Glucose 1-phosphate <=> Diphosphate + UDP-glucose (R00289, EC 2.7.7.9). Catalysed by UTP--glucose-1-phosphate uridylyltransferase: BJK05_01795, BJK05_04930.

## Reaction sequence 7
1) D-Fructose 6-phosphate <=> D-Mannose 6-phosphate. D-Mannose 6-phosphate <=> D-Fructose 6-phosphate (R00772, EC 5.3.1.8). Catalysed by mannose-6-phosphate isomerase: BJK05_05210.
2) D-Mannose 6-phosphate <=> D-Mannose 1-phosphate (R01818, EC 5.4.2.8). Catalysed by phosphomannomutase: BJK05_01790.
3) D-Mannose 1-phosphate => GDP-mannose. GTP + D-Mannose 1-phosphate <=> Diphosphate + GDP-mannose (R00885, EC 2.7.7.13). Catalysed by mannose-1-phosphate guanylyltransferase: BJK05_01780.

## Reaction sequence 8
1) alpha-D-Galactose => alpha-D-Galactose 1-phosphate. ATP + alpha-D-Galactose <=> ADP + alpha-D-Galactose 1-phosphate (R01092, EC 2.7.1.6). Catalysed by galactokinase: BJK05_09930.
2) alpha-D-Galactose 1-phosphate => UDP-alpha-D-galactose. UDP-glucose + alpha-D-Galactose 1-phosphate <=> D-Glucose 1-phosphate + UDP-alpha-D-galactose (R00955, EC 2.7.7.12). Catalysed by UDPglucose--hexose-1-phosphate uridylyltransferase: BJK05_09935.

## Reaction sequence 9
1) GDP-mannose => GDP-4-dehydro-6-deoxy-D-mannose. GDP-mannose <=> GDP-4-dehydro-6-deoxy-D-mannose + H2O (R00888, EC 4.2.1.47). Catalysed by GDPmannose 4,6-dehydratase: BJK05_01765.
2) GDP-4-dehydro-6-deoxy-D-mannose => GDP-L-fucose. GDP-L-fucose + NADP+ <=> GDP-4-dehydro-6-deoxy-D-mannose + NADPH + H+ (R05692, EC 1.1.1.271). Catalysed by GDP-L-fucose synthase: BJK05_01770.

## Reaction sequence 10
1) UDP-N-acetyl-alpha-D-glucosamine <=> UDP-N-acetyl-D-mannosamine (R00420, EC 5.1.3.14). Catalysed by UDP-N-acetylglucosamine 2-epimerase (non-hydrolysing): BJK05_15030.
2) UDP-N-acetyl-D-mannosamine => UDP-N-acetyl-D-mannosaminouronate. UDP-N-acetyl-D-mannosamine + 2 NAD+ + H2O <=> UDP-N-acetyl-D-mannosaminouronate + 2 NADH + 2 H+ (R03317, EC 1.1.1.336). Catalysed by UDP-N-acetyl-D-mannosaminuronic acid dehydrogenase: BJK05_15025.

## Reaction sequence 11 (genes listed for only part of it)
1) Sedoheptulose 7-phosphate <=> D-glycero-alpha-D-manno-Heptose 7-phosphate (R09769, EC 5.3.1.28). Catalysed by D-sedoheptulose 7-phosphate isomerase: BJK05_11450.
2) D-glycero-alpha-D-manno-Heptose 7-phosphate => D-glycero-alpha-D-manno-Heptose 1,7-bisphosphate. Reaction R09770.
3) D-glycero-alpha-D-manno-Heptose 1,7-bisphosphate => D-glycero-alpha-D-manno-Heptose 1-phosphate. D-glycero-alpha-D-manno-Heptose 1,7-bisphosphate + H2O <=> D-glycero-alpha-D-manno-Heptose 1-phosphate + Orthophosphate (R09771, EC 3.1.3.83). Catalysed by D-glycero-D-manno-heptose 1,7-bisphosphate phosphatase: BJK05_11700.
4) D-glycero-alpha-D-manno-Heptose 1-phosphate => GDP-D-glycero-alpha-D-manno-heptose. Reaction R09772.

## Further reactions
1,6-Anhydro-N-acetyl-beta-muramate => N-Acetylmuramic acid 6-phosphate. ATP + 1,6-Anhydro-N-acetyl-beta-muramate + H2O <=> ADP + N-Acetylmuramic acid 6-phosphate (R12755, EC 2.7.1.170). Catalysed by anhydro-N-acetylmuramic acid kinase: BJK05_06775.
N-Acetyl-D-glucosamine => N-Acetyl-D-glucosamine 6-phosphate. ATP + N-Acetyl-D-glucosamine <=> ADP + N-Acetyl-D-glucosamine 6-phosphate (R01201, EC 2.7.1.59). Catalysed by N-acetylglucosamine kinase: BJK05_07680.
UDP-glucose <=> UDP-alpha-D-galactose (R00291, EC 5.1.3.2). Catalysed by UDP-glucose 4-epimerase: BJK05_01545.
D-Glucose 1-phosphate => ADP-glucose. ATP + D-Glucose 1-phosphate <=> Diphosphate + ADP-glucose (R00948, EC 2.7.7.27). Catalysed by glucose-1-phosphate adenylyltransferase: BJK05_14700.
alpha-D-Glucose 6-phosphate <=> D-Fructose 6-phosphate (R13199, EC 5.3.1.9). Catalysed by glucose-6-phosphate isomerase: BJK05_13830.
D-Fructose => D-Fructose 6-phosphate. ATP + D-Fructose <=> ADP + D-Fructose 6-phosphate (R00760, EC 2.7.1.4). Catalysed by fructokinase: BJK05_00260, BJK05_18550.

The pathway described above: Biosynthesis of nucleotide sugars - Pectobacterium polaris
KEGG pathway ppoa01250
Class: Pathway map

## Modules complete in this genome
CMP-KDO biosynthesis, ribulose-5P => CMP-KDO (M00063)
ADP-LDmanHep biosynthesis, sedoheptulose-7P => ADP-LDmanHep (M00064)
UDP-Glc biosynthesis, Glc => UDP-Glc (M00549)
Und-P-alpha-L-Ara4N biosynthesis, UDP-Glc => UDP-L-Ara4FN => Und-P-alpha-L-Ara4N (M00761)
UDP-Gal biosynthesis, Gal => UDP-Gal (M00554)
UDP-GlcNAc biosynthesis, prokaryotes, Fru-6P => UDP-GlcNAc (M00909)
UDP-MurNAc biosynthesis, Fru-6P => UDP-MurNAc (M00995)
GDP-L-Fuc biosynthesis, GDP-Man => GDP-L-Fuc (M01016)
UDP-ManNAcA biosynthesis, UDP-GlcNAc => UDP-ManNAcA (M01014)
dTDP-D-Fuc4NAc biosynthesis, Glc-1P => dTDP-D-Fuc4NAc (M01025)
GDP-Man biosynthesis, Fru-6P => GDP-Man (M01000)
